BIFIDOSHUNT2 in an organism or community that the file does not name
Subsystem of Negativibacillus_faecipullorum_corn_gapFilled_adapted (ParkinsonLab/Chicken_microbiome), a genome-scale metabolic model of an organism or community that the file does not name. It holds 5 reactions and 4 genes.

1. ATP:acetate phosphotransferase, EC 2.7.2.1
   ATP + Acetate ⇌ ADP + Acetylphosphate  (cytosol)
   Genes: k141_255_1262_69

2. D-Glyceraldehyde-3-phosphate:NAD+ oxidoreductase(phosphorylating), EC 1.2.1.12
   Phosphate + NAD + Glyceraldehyde3-phosphate ⇌ H+ + NADH + 1,3-Bisphospho-D-glycerate  (cytosol)
   Genes: k141_353_1151_2152

3. ATP:3-phospho-D-glycerate 1-phosphotransferase, EC 2.7.2.3
   ATP + 3-Phosphoglycerate ⇌ ADP + 1,3-Bisphospho-D-glycerate  (cytosol)
   Genes: k141_562_2342_1158

4. D-Ribulose-5-phosphate 3-epimerase, EC 5.1.3.1
   D-Ribulose5-phosphate ⇌ D-Xylulose5-phosphate  (cytosol)
   Genes: k141_552_2292_1657

5. Ribulose Phosphate 3 Epimerase, EC 5.1.3.1
   L-ribulose-5-phosphate ⇌ L-Xylulose 5-phosphate  (cytosol)
   Genes: k141_552_2292_1657

Genes: k141_255_1262_69, k141_353_1151_2152, k141_562_2342_1158, k141_552_2292_1657